One subsystem of 1352.14893 (emmamglass/ProbioticsAndWomensHealth), a genome-scale metabolic model of an organism or community that the file does not name: 11 reactions and 14 genes.
The model file names no subsystems; reactions are grouped by the subsystem or pathway that their identifiers have in BiGG, VMH, KEGG or MetaCyc, so a group may be only a fragment of its pathway.
The model names genes by KEGG entries, such as efc:EFAU004_00894. These are probably homologs, not this organism's own genes.

1. 2-phenylacetamide amidohydrolase, EC 3.5.1.4
   2-Phenylacetamide + H2O + H+ ⇌ NH3 + PACT  (cytosol)
   Genes: efc:EFAU004_00894 or vei:Veis_0353 or lagg:B0E33_10030

2. Phenylacetate-Coa Ligase, EC 6.2.1.30
   ATP + CoA + PACT → PPi + AMP + 2 H+ + Phenylacetyl-CoA  (cytosol)
   Genes: dov:DSCO28_35770 or dba:Dbac_1405

3. Phenylacetyl-Coa:Oxygen Oxidoreductase (1,2-Epoxidizing), EC 1.14.13.149
   O2 + NADPH + H+ + Phenylacetyl-CoA → 2-(1,2-Epoxy-1,2-dihydrophenyl)acetyl-CoA + H2O + NADP  (cytosol)
   Genes: pof:GS400_12190

4. Acetaldehyde Dehydrogenase (Acetylating), EC 1.2.1.10
   NAD + CoA + Acetaldehyde ⇌ NADH + Acetyl-CoA + H+  (cytosol)
   Genes: efc:EFAU004_00239

5. Caffeoyl-CoA O-methyltransferase, EC 2.1.1.104
   Caffeoyl-CoA + S-Adenosyl-L-methionine ⇌ Feruloyl-CoA + S-Adenosyl-homocysteine + H+  (cytosol)
   Genes: bce:BC4378

6. Phenylalanine Transaminase, EC 2.6.1.1, 2.6.1.5, 2.6.1.57
   L-Glutamate + Phenylpyruvate ⇌ 2-Oxoglutarate + L-Phenylalanine  (cytosol)
   Genes: mdv:C5Q96_00430 or thq:T2812B_07765

7. 2-oxopent-4-enoate hydratase, EC 4.2.1.80
   Oxopent-4-enoate + H2O ⇌ 4-Hydroxy-2-oxovalerate  (cytosol)
   Genes: ebw:BWG_0239

8. 2,3-Dehydroadipyl-Coa Hydratase, EC 4.2.1.17
   (3S)-3-Hydroxyadipyl-CoA ⇌ 5-Carboxy-2-pentenoyl-CoA + H2O  (cytosol)
   Genes: dex:HWD60_13890

9. N-Benzoylglycine amidohydrolase, EC 3.5.1.32
   Hippurate + H2O ⇌ Glycine + Benzoate  (cytosol)
   Genes: pphr:APZ00_02125

10. trans-Cinnamate,NADH:oxygen oxidoreductase (2,3-hydroxylating), EC 1.14.12.19
   (E)-Cinnamate + NADH + O2 + H+ → cis-3-(3-Carboxyethenyl)-3,5-cyclohexadiene-1,2-diol + NAD  (cytosol)
   Genes: eol:Emtol_3253

11. 3-phenylpropanoate,NADH:oxygen oxidoreductase (2,3-hydroxylating), EC 1.14.12.19
   Phenylpropanoate + NADH + O2 + H+ → cis-3-(3-carboxyethyl)-3,5-cyclohexadiene-1,2-diol + NAD  (cytosol)
   Genes: eol:Emtol_3253

Subsystem: Phenylalanine metabolism